Pathway: alpha-Linolenic acid metabolism - Hydrogenophaga sp. RAC07
KEGG pathway hyr00592
Organism: Hydrogenophaga sp. RAC07 (Prokaryotes > Bacteria > Betaproteobacteria > Hydrogenophaga)
Projected from a reference pathway through KEGG orthologs, so not all of it need apply to this organism.
Only part of this genome's gene assignments is listed here.
Class: Metabolism > Lipid metabolism

[Reactions]
  3-Oxo-OPC8-CoA => OPC6-CoA. OPC6-CoA + Acetyl-CoA <=> CoA + 3-Oxo-OPC8-CoA (R07891, EC 2.3.1.16). Catalysed by acetyl-CoA acyltransferase: BSY239_2778, BSY239_314.
  3-Oxo-OPC6-CoA => OPC4-CoA. OPC4-CoA + Acetyl-CoA <=> CoA + 3-Oxo-OPC6-CoA (R07895, EC 2.3.1.16). Catalysed by acetyl-CoA acyltransferase: BSY239_2778, BSY239_314.
  3-Oxo-OPC4-CoA => (+)-7-Isojasmonic acid CoA. (+)-7-Isojasmonic acid CoA + Acetyl-CoA <=> CoA + 3-Oxo-OPC4-CoA (R07899, EC 2.3.1.16). Catalysed by acetyl-CoA acyltransferase: BSY239_2778, BSY239_314.
